One subsystem of YL45 (AGStecher/OMM12-Resource), a genome-scale metabolic model of Turicimonas muris: 12 reactions and 6 genes.

1. Acetyl-CoA carbon-dioxide ligase, EC 2.1.3.15
   Acetyl-CoA + carboxybiotin => Malonyl-CoA + BIOT  (cytosol)
   Genes: QQQ96738_1 and QQQ97275_1

2. Malonyl-CoA:[acyl-carrier-protein] S-malonyltransferase, EC 2.3.1.39
   Malonyl-CoA + ACP => CoA + Malonyl-acyl-carrierprotein-  (cytosol)
   Genes: QQQ95969_1 or QQQ98077_1
   KEGG R01626; MetaNetX MNXR101421

3. Octanoyl-[acyl-carrier protein]:malonyl-[acyl-carrier-protein] C-acyltransferase (decarboxylating), EC 2.3.1.179, 2.3.1.41
   H+ + Octanoyl-ACP + Malonyl-acyl-carrierprotein- => CO2 + 3-oxodecanoyl-acp + ACP  (cytosol)
   Genes: QQQ95969_1 or QQQ96633_1 or QQQ96636_1
   KEGG R04960; MetaNetX MNXR109251

4. acetyl-CoA:[acyl-carrier-protein] S-acetyltransferase, EC 2.3.1.180
   Acetyl-CoA + ACP <=> CoA + Acetyl-ACP  (cytosol)
   Genes: QQQ95969_1 or QQQ96633_1
   KEGG R01624; MetaNetX MNXR95376

5. Acyl-[acyl-carrier-protein]:malonyl-[acyl-carrier-protein] C-acyltransferase (decarboxylating), EC 2.3.1.179, 2.3.1.41
   H+ + Malonyl-acyl-carrierprotein- + Acetyl-ACP => CO2 + Acetoacetyl-ACP + ACP  (cytosol)
   Genes: QQQ95969_1 or QQQ96633_1 or QQQ96636_1
   KEGG R04355; MetaNetX MNXR100912

6. Tetradecanoyl-[acyl-carrier protein]:malonyl-[acyl-carrier-protein] C-acyltransferase (decarboxylating), EC 2.3.1.179, 2.3.1.41
   H+ + Myristoyl-ACP + Malonyl-acyl-carrierprotein- => CO2 + 3-oxohexadecanoyl-acp + ACP  (cytosol)
   Genes: QQQ95969_1 or QQQ96633_1 or QQQ96636_1
   KEGG R04968; MetaNetX MNXR109257

7. dodecanoyl-[acyl-carrier-protein]:malonyl-[acyl-carrier-protein] C-acyltransferase (decarboxylating), EC 2.3.1.179, 2.3.1.41
   H+ + Dodecanoyl-ACP + Malonyl-acyl-carrierprotein- => CO2 + 3-oxotetradecanoyl-acp + ACP  (cytosol)
   Genes: QQQ95969_1 or QQQ96633_1 or QQQ96636_1
   KEGG R04726; MetaNetX MNXR109082

8. butyryl-[acyl-carrier protein]:malonyl-[acyl-carrier-protein] C-acyltransferase (decarboxylating), EC 2.3.1.179, 2.3.1.41
   H+ + Butyryl-ACP + Malonyl-acyl-carrierprotein- => CO2 + 3-Oxohexanoyl-[acp] + ACP  (cytosol)
   Genes: QQQ95969_1 or QQQ96633_1 or QQQ96636_1
   KEGG R04952; MetaNetX MNXR109245

9. Decanoyl-[acyl-carrier protein]:malonyl-[acyl-carrier-protein] C-acyltransferase (decarboxylating), EC 2.3.1.179, 2.3.1.41
   H+ + Decanoyl-ACP + Malonyl-acyl-carrierprotein- => CO2 + 3-oxododecanoyl-acp + ACP  (cytosol)
   Genes: QQQ95969_1 or QQQ96633_1 or QQQ96636_1
   KEGG R04963; MetaNetX MNXR109254

10. hexanoyl-[acyl-carrier protein]:malonyl-[acyl-carrier-protein] C-acyltransferase (decarboxylating), EC 2.3.1.179, 2.3.1.41
   H+ + Hexanoyl-ACP + Malonyl-acyl-carrierprotein- => CO2 + 3-oxooctanoyl-acp + ACP  (cytosol)
   Genes: QQQ95969_1 or QQQ96633_1 or QQQ96636_1
   KEGG R04957; MetaNetX MNXR109248

11. beta-ketoacyl-ACP synthase (2), EC 2.3.1.180
   H+ + Acetyl-CoA + Malonyl-acyl-carrierprotein- => CO2 + CoA + Acetoacetyl-ACP  (cytosol)
   Genes: QQQ96633_1
   KEGG R10707; MetaNetX MNXR100913

12. Acetyl-CoA:carbon-dioxide ligase (ADP-forming), EC 2.1.3.15
   Acetyl-CoA + Carboxybiotin-carboxyl-carrier protein => Malonyl-CoA + Holo-[carboxylase]  (cytosol)
   Genes: QQQ96738_1 and QQQ97275_1
   KEGG R04386; MetaNetX MNXR95220

Subsystem: fatty acid biosynthesis initiation I